glycine cleavage in an organism or community that the file does not name
Subsystem of akk_GCF_026072915.1 (Zhangjyfree/fast-mic-manuscript), a genome-scale metabolic model of an organism or community that the file does not name. It holds 10 reactions and 6 genes.

reaction | equation | compartment | EC | gene rule | PMID
rxn00154_c0: pyruvate:NAD+ 2-oxidoreductase (CoA-acetylating) | Pyruvate + NAD + CoA => CO2 + NADH + Acetyl-CoA | cytosol | 1.8.1.4 | NZ_AP025943_1_908 | -
rxn00908_c0: glycine synthase | NAD + Glycine + Tetrahydrofolate => CO2 + NH3 + NADH + 5-10-Methylenetetrahydrofolate | cytosol | 1.4.4.2 | NZ_AP025943_1_1427 | -
rxn01241_c0: Dihydrolipoamide:NAD+ oxidoreductase | NAD + Dihydrolipoamide <=> H+ + NADH + Lipoamide | cytosol | 1.8.1.4 | NZ_AP025943_1_46 | -
rxn01418_c0: 2-oxoadipate dehydrogenase complex | H+ + NAD + CoA + 2-Oxoadipate => CO2 + NADH + Glutaryl-CoA | cytosol | 1.2.4.2 | NZ_AP025943_1_2086 or NZ_AP025943_1_2087 or NZ_AP025943_1_46 | -
rxn01652_c0: S-Aminomethyldihydrolipoylprotein:(6S)-tetrahydrofolate aminomethyltransferase (ammonia-forming) | H2O + 5-10-Methenyltetrahydrofolate <=> H+ + 5-Formyltetrahydrofolate | cytosol | 2.1.2.10 | NZ_AP025943_1_1429 | -
rxn08094_c0: 2-Oxoglutarate dehydrogenase complex | NAD + CoA + 2-Oxoglutarate => CO2 + NADH + Succinyl-CoA | cytosol | 1.2.4.2 | NZ_AP025943_1_2086 or NZ_AP025943_1_2087 or NZ_AP025943_1_46 | -
rxn15694_c0: enzyme N6-(dihydrolipoyl)lysine:NAD+ oxidoreductase | NAD + Dihydrolipoamide-E <=> H+ + NADH + Enzyme N6-(lipoyl)lysine | cytosol | 1.8.1.4 | NZ_AP025943_1_46 | -
rxn06377_c0: glycine:lipoylprotein oxidoreductase (decarboxylating and acceptor-aminomethylating) | H+ + Glycine + Lipoylprotein <=> CO2 + S-Aminomethyldihydrolipoylprotein | cytosol | 1.4.4.2 | NZ_AP025943_1_1427 | -
rxn06600_c0: S-aminomethyldihydrolipoylprotein:(6S)-tetrahydrofolate aminomethyltransferase (ammonia-forming) | Tetrahydrofolate + S-Aminomethyldihydrolipoylprotein => NH3 + 5-10-Methylenetetrahydrofolate + Dihydrolipolprotein | cytosol | 2.1.2.10 | NZ_AP025943_1_1429 | -
rxn06493_c0: dihydrolipoylprotein:NAD+ oxidoreductase | NAD + Dihydrolipolprotein <=> H+ + NADH + Lipoylprotein | cytosol | 1.8.1.4 | NZ_AP025943_1_46 | -